A KEGG organism pathway
Organism: Pantoea vagans FDAARGOS_160 (Prokaryotes > Bacteria > Enterobacteria > Pantoea) (part 5 of 9)
Projected from a reference pathway through KEGG orthologs, so not all of it need apply to this organism.

## Reaction sequence 65
2) Geranyl diphosphate + Isopentenyl diphosphate <=> trans,trans-Farnesyl diphosphate. Geranyl diphosphate + Isopentenyl diphosphate <=> Diphosphate + trans,trans-Farnesyl diphosphate (R02003, EC 2.5.1.10). Catalysed by farnesyl diphosphate synthase: AL522_09135; geranylgeranyl diphosphate synthase, type II: AL522_02510.
3) trans,trans-Farnesyl diphosphate + Isopentenyl diphosphate <=> Geranylgeranyl diphosphate. trans,trans-Farnesyl diphosphate + Isopentenyl diphosphate <=> Diphosphate + Geranylgeranyl diphosphate (R02061, EC 2.5.1.29). Catalysed by geranylgeranyl diphosphate synthase, type II: AL522_02510.

## Reaction sequence 66
1) L-Glutamate <=> L-Glutamyl 5-phosphate. ATP + L-Glutamate <=> ADP + L-Glutamyl 5-phosphate (R00239, EC 2.7.2.11). Catalysed by glutamate 5-kinase: AL522_08365.
2) L-Glutamyl 5-phosphate <=> L-Glutamate 5-semialdehyde. L-Glutamate 5-semialdehyde + Orthophosphate + NADP+ <=> L-Glutamyl 5-phosphate + NADPH + H+ (R03313, EC 1.2.1.41). Catalysed by glutamate-5-semialdehyde dehydrogenase: proA (AL522_08370).
3) L-Glutamate 5-semialdehyde <=> (S)-1-Pyrroline-5-carboxylate. L-Glutamate 5-semialdehyde <=> (S)-1-Pyrroline-5-carboxylate + H2O (R03314). Non-enzymatic.
4) (S)-1-Pyrroline-5-carboxylate <=> L-Proline. L-Proline + NADP+ <=> (S)-1-Pyrroline-5-carboxylate + NADPH + H+ (R01251, EC 1.5.1.2). Catalysed by pyrroline-5-carboxylate reductase: AL522_08540.

## Reaction sequence 67
1) alpha-D-Glucose <=> alpha-D-Glucose 6-phosphate. Reaction R01786 (AL522_17965), as in step 1 of reaction sequence 12.
2) alpha-D-Glucose 6-phosphate <=> D-Glucose 1-phosphate. D-Glucose 1-phosphate <=> alpha-D-Glucose 6-phosphate (R00959, EC 5.4.2.2). Catalysed by phosphoglucomutase: AL522_09970.
3) D-Glucose 1-phosphate <=> UDP-glucose. UTP + D-Glucose 1-phosphate <=> Diphosphate + UDP-glucose (R00289, EC 2.7.7.9). Catalysed by UTP--glucose-1-phosphate uridylyltransferase: galU (AL522_14900), AL522_16760.

## Reaction sequence 68
1) Choline <=> Betaine aldehyde. Choline + Acceptor <=> Betaine aldehyde + Reduced acceptor (R01025, EC 1.1.99.1). Catalysed by choline dehydrogenase: betA (AL522_15285).
2) Betaine aldehyde <=> Betaine. Betaine aldehyde + NAD+ + H2O <=> Betaine + NADH + 2 H+ (R02565, EC 1.2.1.8). Catalysed by betaine-aldehyde dehydrogenase: AL522_15280. Alternatively: Betaine aldehyde + NADP+ + H2O <=> Betaine + NADPH + 2 H+ (R02566, EC 1.2.1.8). Catalysed by betaine-aldehyde dehydrogenase: AL522_15280.

## Reaction sequence 69
1) Nitrate <=> Nitrite. Nitrite + Acceptor + H2O <=> Nitrate + Reduced acceptor (R00798, EC 1.7.99.-). Catalysed by nitrate reductase / nitrite oxidoreductase, alpha subunit: AL522_19275; nitrate reductase / nitrite oxidoreductase, beta subunit: narH (AL522_19270); assimilatory nitrate reductase catalytic subunit: AL522_12730; nitrate reductase gamma subunit: narI (AL522_19260).
2) Nitrite <=> Ammonia. Ammonia + 3 NAD+ + 2 H2O <=> Nitrite + 3 NADH + 3 H+ (R00787, EC 1.7.1.15, 1.7.1.4). Catalysed by nitrite reductase [NAD(P)H]: nirD (AL522_12725); nitrite reductase (NADH) large subunit: AL522_21795; nitrite reductase (NADH) small subunit: nirD (AL522_21800). Alternatively: Ammonia + 3 NADP+ + 2 H2O <=> Nitrite + 3 NADPH + 3 H+ (R00789, EC 1.7.1.4). Catalysed by nitrite reductase [NAD(P)H]: nirD.

## Reaction sequence 70
1) Phosphatidate <=> CDP-diacylglycerol. CTP + Phosphatidate <=> Diphosphate + CDP-diacylglycerol (R01799, EC 2.7.7.41). Catalysed by phosphatidate cytidylyltransferase: AL522_07990.
2) CDP-diacylglycerol <=> Phosphatidylserine. CDP-diacylglycerol + L-Serine <=> CMP + Phosphatidylserine (R01800, EC 2.7.8.8). Catalysed by CDP-diacylglycerol---serine O-phosphatidyltransferase: AL522_19060.
3) Phosphatidylserine <=> Phosphatidylethanolamine. Phosphatidylserine <=> Phosphatidylethanolamine + CO2 (R02055, EC 4.1.1.65). Catalysed by phosphatidylserine decarboxylase: psd (AL522_21190).

## Reaction sequence 71
1) Carbamoyl phosphate + L-Ornithine <=> L-Citrulline. Carbamoyl phosphate + L-Ornithine <=> Orthophosphate + L-Citrulline (R01398, EC 2.1.3.3). Catalysed by ornithine carbamoyltransferase: argF (AL522_06690).
2) L-Citrulline + L-Aspartate <=> N-(L-Arginino)succinate. ATP + L-Citrulline + L-Aspartate <=> AMP + Diphosphate + N-(L-Arginino)succinate (R01954, EC 6.3.4.5). Catalysed by argininosuccinate synthase: AL522_03810.
3) N-(L-Arginino)succinate <=> L-Arginine + Fumarate. N-(L-Arginino)succinate <=> Fumarate + L-Arginine (R01086, EC 4.3.2.1). Catalysed by argininosuccinate lyase: AL522_03805.

## Reaction sequence 72
1) D-Fructose 6-phosphate <=> D-Mannose 6-phosphate. D-Mannose 6-phosphate <=> D-Fructose 6-phosphate (R00772, EC 5.3.1.8). Catalysed by mannose-6-phosphate isomerase: AL522_13555.
2) D-Mannose 6-phosphate <=> D-Mannose 1-phosphate (R01818, EC 5.4.2.8). Catalysed by phosphomannomutase: AL522_16745.
3) D-Mannose 1-phosphate <=> GDP-mannose. GTP + D-Mannose 1-phosphate <=> Diphosphate + GDP-mannose (R00885, EC 2.7.7.13). Catalysed by mannose-1-phosphate guanylyltransferase: AL522_16750.

## Reaction sequence 73
1) GDP-mannose <=> GDP-4-dehydro-6-deoxy-D-mannose. GDP-mannose <=> GDP-4-dehydro-6-deoxy-D-mannose + H2O (R00888, EC 4.2.1.47). Catalysed by GDPmannose 4,6-dehydratase: gmd (AL522_16720).
2) GDP-4-dehydro-6-deoxy-D-mannose <=> GDP-6-deoxy-D-talose. GDP-6-deoxy-D-talose + NAD+ <=> GDP-4-dehydro-6-deoxy-D-mannose + NADH + H+ (R03396, EC 1.1.1.135). Catalysed by GDP-6-deoxy-D-talose 4-dehydrogenase: AL522_16715. Alternatively: GDP-6-deoxy-D-talose + NADP+ <=> GDP-4-dehydro-6-deoxy-D-mannose + NADPH + H+ (R03398, EC 1.1.1.135). Catalysed by GDP-6-deoxy-D-talose 4-dehydrogenase: AL522_16715.

## Reaction sequence 74
1) L-Serine <=> O-Acetyl-L-serine. L-Serine + Acetyl-CoA <=> O-Acetyl-L-serine + CoA (R00586, EC 2.3.1.30). Catalysed by serine O-acetyltransferase: AL522_03980.
2) O-Acetyl-L-serine + Hydrogen sulfide <=> L-Cysteine. O-Acetyl-L-serine + Hydrogen sulfide <=> L-Cysteine + Acetate (R00897, EC 2.5.1.47). Catalysed by cysteine synthase: AL522_09265, cysK (AL522_18080).

## Reaction sequence 75
1) L-Glutamate <=> gamma-L-Glutamyl-L-cysteine. ATP + L-Glutamate + L-Cysteine <=> ADP + Orthophosphate + gamma-L-Glutamyl-L-cysteine (R00894, EC 6.3.2.2). Catalysed by glutamate---cysteine ligase: gshA (AL522_19180).
2) gamma-L-Glutamyl-L-cysteine <=> Glutathione. ATP + gamma-L-Glutamyl-L-cysteine + Glycine <=> ADP + Orthophosphate + Glutathione (R00497, EC 6.3.2.3). Catalysed by glutathione synthase: AL522_19955.

## Reaction sequence 76
1) Acetyl-CoA <=> Acetyl phosphate. Acetyl-CoA + Orthophosphate <=> CoA + Acetyl phosphate (R00230, EC 2.3.1.8). Catalysed by phosphate acetyltransferase: AL522_17600.
2) Acetyl phosphate <=> Acetate. ATP + Acetate <=> ADP + Acetyl phosphate (R00315, EC 2.7.2.1). Catalysed by acetate kinase: AL522_17595.

## Reaction sequence 77
1) Starch <=> D-Glucose 1-phosphate. Starch + Orthophosphate <=> Amylose + D-Glucose 1-phosphate (R02111, EC 2.4.1.1). Catalysed by glycogen phosphorylase: AL522_21965, AL522_22035; 4-alpha-glucanotransferase: AL522_21960; glycogen debranching enzyme: AL522_22050.
2) D-Glucose 1-phosphate <=> D-Glucose 6-phosphate (R08639, EC 5.4.2.2). Catalysed by phosphoglucomutase: AL522_09970.

## Reaction sequence 78
1) L-Proline <=> (S)-1-Pyrroline-5-carboxylate. L-Proline + Quinone <=> (S)-1-Pyrroline-5-carboxylate + Hydroquinone (R01253, EC 1.5.5.2). Catalysed by RHH-type transcriptional regulator, proline utilization regulon repressor / proline dehydrogenase / delta 1-pyrroline-5-carboxylate dehydrogenase: putA (AL522_15695).
2) (S)-1-Pyrroline-5-carboxylate <=> L-Glutamate 5-semialdehyde. L-Glutamate 5-semialdehyde <=> (S)-1-Pyrroline-5-carboxylate + H2O (R03314). Non-enzymatic.
3) L-Glutamate 5-semialdehyde <=> L-Glutamate. L-Glutamate 5-semialdehyde + NADP+ + H2O <=> L-Glutamate + NADPH + H+ (R13148, EC 1.2.1.88). Catalysed by RHH-type transcriptional regulator, proline utilization regulon repressor / proline dehydrogenase / delta 1-pyrroline-5-carboxylate dehydrogenase: putA.

## Reaction sequence 79
1) UDP-N-acetyl-alpha-D-glucosamine <=> UDP-N-acetyl-D-mannosamine (R00420, EC 5.1.3.14). Catalysed by UDP-N-acetylglucosamine 2-epimerase (non-hydrolysing): AL522_05055.
2) UDP-N-acetyl-D-mannosamine <=> UDP-N-acetyl-D-mannosaminouronate. UDP-N-acetyl-D-mannosamine + 2 NAD+ + H2O <=> UDP-N-acetyl-D-mannosaminouronate + 2 NADH + 2 H+ (R03317, EC 1.1.1.336). Catalysed by UDP-N-acetyl-D-mannosaminuronic acid dehydrogenase: AL522_05060.

## Reaction sequence 80 (genes listed for only part of it)
1) Acetyl-CoA <=> Pyruvate. Reaction R01196 or R10866. No gene is listed for this step.
2) Pyruvate <=> Phosphoenolpyruvate. ATP + Pyruvate + H2O <=> AMP + Phosphoenolpyruvate + Orthophosphate (R00199, EC 2.7.9.2). Catalysed by pyruvate, water dikinase: AL522_13010.
3) Phosphoenolpyruvate <=> Oxaloacetate. Orthophosphate + Oxaloacetate <=> H2O + Phosphoenolpyruvate + CO2 (R00345, EC 4.1.1.31). Catalysed by phosphoenolpyruvate carboxylase: AL522_03830.
4) Oxaloacetate <=> (S)-Malate. Reaction R00342 (AL522_21200), as in step 10 of reaction sequence 3.
5) (S)-Malate <=> Fumarate. Reaction R01082 (AL522_02280, fumC), as in step 9 of reaction sequence 3.
6) Fumarate <=> Succinate. Reaction R02164 (AL522_10050, sdhB, AL522_10040, AL522_10045), as in step 8 of reaction sequence 3.
7) Succinate <=> Succinyl-CoA. Reaction R00405 (AL522_10075, AL522_10070), as in step 7 of reaction sequence 3.
8) Succinyl-CoA <=> 2-Oxoglutarate. Reaction R01197. No gene is listed for this step.
9) 2-Oxoglutarate <=> Isocitrate. Reaction R00267 (AL522_12010), as in step 3 of reaction sequence 3.
10) Isocitrate <=> cis-Aconitate. Reaction R01900 (acnA, acnB), as in step 2 of reaction sequence 3.
11) cis-Aconitate <=> Citrate. Reaction R01325 (acnA, acnB), as in step 2 of reaction sequence 3.
12) Citrate <=> (3S)-Citryl-CoA. Reaction R01322. No gene is listed for this step.
13) (3S)-Citryl-CoA <=> Oxaloacetate + Acetyl-CoA. Reaction R00354. No gene is listed for this step.

## Reaction sequence 81 (genes listed for only part of it)
1) Sulfur-carrier protein <=> Adenylyl-[sulfur-carrier protein]. Reaction R07459. No gene is listed for this step.
2) Adenylyl-[sulfur-carrier protein] <=> Thiocarboxy-[sulfur-carrier protein]. [Enzyme]-S-sulfanylcysteine + Adenylyl-[sulfur-carrier protein] + Reduced acceptor <=> AMP + Thiocarboxy-[sulfur-carrier protein] + [Enzyme]-cysteine + Acceptor (R07461, EC 2.8.1.4). Catalysed by tRNA uracil 4-sulfurtransferase: AL522_09145.
3) New starting compound: Glycine <=> Iminoglycine. Glycine + Oxygen <=> Iminoglycine + Hydrogen peroxide (R07463, EC 1.4.3.19). Catalysed by glycine oxidase: AL522_02590.
4) 1-Deoxy-D-xylulose 5-phosphate + Iminoglycine + Thiocarboxy-[sulfur-carrier protein] <=> 2-[(2R,5Z)-2-Carboxy-4-methylthiazol-5(2H)-ylidene]ethyl phosphate. 1-Deoxy-D-xylulose 5-phosphate + Iminoglycine + Thiocarboxy-[sulfur-carrier protein] <=> 2-[(2R,5Z)-2-Carboxy-4-methylthiazol-5(2H)-ylidene]ethyl phosphate + Sulfur-carrier protein + 2 H2O (R10247, EC 2.8.1.10). Catalysed by thiazole synthase: AL522_02580.
5) 2-[(2R,5Z)-2-Carboxy-4-methylthiazol-5(2H)-ylidene]ethyl phosphate <=> 2-(2-Carboxy-4-methylthiazol-5-yl)ethyl phosphate. Reaction R09977. No gene is listed for this step.
6) New starting compound: Aminoimidazole ribotide <=> 4-Amino-2-methyl-5-(phosphooxymethyl)pyrimidine. Aminoimidazole ribotide + S-Adenosyl-L-methionine <=> 4-Amino-2-methyl-5-(phosphooxymethyl)pyrimidine + 5'-Deoxyadenosine + L-Methionine + Formate + CO (R03472, EC 4.1.99.17). Catalysed by phosphomethylpyrimidine synthase: AL522_05485.
7) 4-Amino-2-methyl-5-(phosphooxymethyl)pyrimidine <=> 4-Amino-5-hydroxymethyl-2-methylpyrimidine diphosphate. Reaction R04509 (thiD), as in step 3 of reaction sequence 59.
8) 4-Amino-5-hydroxymethyl-2-methylpyrimidine diphosphate + 2-(2-Carboxy-4-methylthiazol-5-yl)ethyl phosphate <=> Thiamin monophosphate. 4-Amino-5-hydroxymethyl-2-methylpyrimidine diphosphate + 2-(2-Carboxy-4-methylthiazol-5-yl)ethyl phosphate <=> Thiamin monophosphate + Diphosphate + CO2 (R10712, EC 2.5.1.3). Catalysed by thiamine-phosphate pyrophosphorylase: AL522_05480.
9) Thiamin monophosphate <=> Thiamin diphosphate. ATP + Thiamin monophosphate <=> ADP + Thiamin diphosphate (R00617, EC 2.7.4.16). Catalysed by thiamine-monophosphate kinase: AL522_09115.

## Reaction sequence 82 (genes listed for only part of it)
1) Glycine <=> L-Serine. 5,10-Methylenetetrahydrofolate + Glycine + H2O <=> Tetrahydrofolate + L-Serine (R00945, EC 2.1.2.1). Catalysed by glycine hydroxymethyltransferase: AL522_18530.
2) L-Serine <=> Hydroxypyruvate. Reaction R00588. No gene is listed for this step.
3) Hydroxypyruvate <=> D-Glycerate. D-Glycerate + NAD+ <=> Hydroxypyruvate + NADH + H+ (R01388, EC 1.1.1.29, 1.1.1.81). Catalysed by glycerate dehydrogenase: AL522_02480; glyoxylate/hydroxypyruvate/2-ketogluconate reductase: AL522_04610; glyoxylate/hydroxypyruvate reductase: AL522_12285, AL522_16325.
4) D-Glycerate <=> 2-Phospho-D-glycerate. D-Glycerate + ATP <=> 2-Phospho-D-glycerate + ADP (R08572, EC 2.7.1.165). Catalysed by glycerate 2-kinase: AL522_19425.
5) 2-Phospho-D-glycerate <=> Phosphoenolpyruvate. Reaction R00658 (AL522_00070, AL522_19395), as in step 9 of reaction sequence 12.
6) Phosphoenolpyruvate <=> Oxaloacetate. Reaction R00345 (AL522_03830), as in step 3 of reaction sequence 80.
7) Oxaloacetate <=> (S)-Malate. Reaction R00342 (AL522_21200), as in step 10 of reaction sequence 3.
8) (S)-Malate <=> L-Malyl-CoA. Reaction R01256. No gene is listed for this step.
9) L-Malyl-CoA <=> Glyoxylate. Reaction R00473. No gene is listed for this step.
10) Glyoxylate <=> Glycine. Reaction R00588. No gene is listed for this step.

## Reaction sequence 83 (genes listed for only part of it)
1) Oxaloacetate + Propanoyl-CoA <=> 2-Methylcitrate. Reaction R00931. No gene is listed for this step.
2) 2-Methylcitrate <=> 2-Methyl-trans-aconitate. Reaction R11263. No gene is listed for this step.
3) 2-Methyl-trans-aconitate <=> (Z)-But-2-ene-1,2,3-tricarboxylate. Reaction R11264. No gene is listed for this step.
4) (Z)-But-2-ene-1,2,3-tricarboxylate <=> (2S,3R)-3-Hydroxybutane-1,2,3-tricarboxylate. (2S,3R)-3-Hydroxybutane-1,2,3-tricarboxylate <=> (Z)-But-2-ene-1,2,3-tricarboxylate + H2O (R04425, EC 4.2.1.99). Catalysed by aconitate hydratase 2 / 2-methylisocitrate dehydratase: acnB; aconitate hydratase A / 2-methylisocitrate dehydratase: acnA.
5) (2S,3R)-3-Hydroxybutane-1,2,3-tricarboxylate <=> Succinate. (2S,3R)-3-Hydroxybutane-1,2,3-tricarboxylate <=> Pyruvate + Succinate (R00409, EC 4.1.3.30). Catalysed by isocitrate/methylisocitrate lyase: AL522_05570.
6) Succinate <=> Fumarate. Reaction R02164 (AL522_10050, sdhB, AL522_10040, AL522_10045), as in step 8 of reaction sequence 3.
7) Fumarate <=> (S)-Malate. Reaction R01082 (AL522_02280, fumC), as in step 9 of reaction sequence 3.
8) (S)-Malate <=> Oxaloacetate. Reaction R00342 (AL522_21200), as in step 10 of reaction sequence 3. Alternatively: Reaction R00361 (mqo), as in step 10 of reaction sequence 3.

## Reaction sequence 84 (genes listed for only part of it)
1) Xanthine <=> Urate. Reaction R02103 (AL522_01235, AL522_01230, xdhA, xdhB, AL522_01225), as in step 7 of reaction sequence 34.
2) Urate <=> 5-Hydroxyisourate. Urate + NADH + H+ + Oxygen <=> 5-Hydroxyisourate + NAD+ + H2O (R09514, EC 1.14.13.113). Catalysed by FAD-dependent urate hydroxylase: AL522_14090; FAD-dependent urate hydroxylase: AL522_01665.
3) 5-Hydroxyisourate <=> 5-Hydroxy-2-oxo-4-ureido-2,5-dihydro-1H-imidazole-5-carboxylate. 5-Hydroxyisourate + H2O <=> 5-Hydroxy-2-oxo-4-ureido-2,5-dihydro-1H-imidazole-5-carboxylate (R06601, EC 3.5.2.17). Catalysed by 5-hydroxyisourate hydrolase: uraH (AL522_08260), uraH (AL522_13950).
4) 5-Hydroxy-2-oxo-4-ureido-2,5-dihydro-1H-imidazole-5-carboxylate <=> (S)-Allantoin. 5-Hydroxy-2-oxo-4-ureido-2,5-dihydro-1H-imidazole-5-carboxylate <=> (S)-Allantoin + CO2 (R06604, EC 4.1.1.97). Catalysed by 2-oxo-4-hydroxy-4-carboxy-5-ureidoimidazoline decarboxylase: uraD (AL522_08255).
5) (S)-Allantoin <=> Allantoate. (S)-Allantoin + H2O <=> Allantoate (R02425, EC 3.5.2.5). Catalysed by allantoinase: puuE (AL522_08195).
6) Allantoate <=> Urea. Reaction R02422. No gene is listed for this step.

## Reaction sequence 85 (genes listed for only part of it)
1) L-Glutamate <=> 4-Aminobutanoate. Reaction R00261. No gene is listed for this step.
2) 4-Aminobutanoate <=> Succinate semialdehyde. 4-Aminobutanoate + 2-Oxoglutarate <=> Succinate semialdehyde + L-Glutamate (R01648, EC 2.6.1.19). Catalysed by 4-aminobutyrate aminotransferase: gabT (AL522_01405); 4-aminobutyrate aminotransferase / (S)-3-amino-2-methylpropionate transaminase / 5-aminovalerate transaminase: gabT (AL522_16315).
3) Succinate semialdehyde <=> Succinate. Succinate semialdehyde + NAD+ + H2O <=> Succinate + NADH + H+ (R00713, EC 1.2.1.16, 1.2.1.24). Catalysed by succinate-semialdehyde dehydrogenase / glutarate-semialdehyde dehydrogenase: AL522_11255, AL522_16375, AL522_18850, AL522_21230; succinate-semialdehyde dehydrogenase: AL522_00980. Alternatively: Succinate semialdehyde + NADP+ + H2O <=> Succinate + NADPH + H+ (R00714, EC 1.2.1.16, 1.2.1.79). Catalysed by succinate-semialdehyde dehydrogenase / glutarate-semialdehyde dehydrogenase: AL522_11255, AL522_16375, AL522_18850, AL522_21230; succinate-semialdehyde dehydrogenase: AL522_00980.

## Reaction sequence 86 (genes listed for only part of it)
1) Putrescine <=> gamma-L-Glutamylputrescine. ATP + L-Glutamate + Putrescine <=> ADP + Orthophosphate + gamma-L-Glutamylputrescine (R07414, EC 6.3.1.11). Catalysed by gamma-glutamylputrescine synthase: AL522_16620.
2) gamma-L-Glutamylputrescine <=> gamma-Glutamyl-gamma-aminobutyraldehyde. gamma-L-Glutamylputrescine + H2O + Oxygen <=> gamma-Glutamyl-gamma-aminobutyraldehyde + Ammonia + Hydrogen peroxide (R07415, EC 1.4.3.-). Catalysed by gamma-glutamylputrescine oxidase: AL522_16635.
3) gamma-Glutamyl-gamma-aminobutyraldehyde <=> 4-(L-gamma-Glutamylamino)butanoate. Reaction R07417 or R07418. No gene is listed for this step.
4) 4-(L-gamma-Glutamylamino)butanoate <=> 4-Aminobutanoate. 4-(L-gamma-Glutamylamino)butanoate + H2O <=> 4-Aminobutanoate + L-Glutamate (R07419, EC 3.5.1.94). Catalysed by gamma-glutamyl-gamma-aminobutyrate hydrolase: AL522_16625.

## Reaction sequence 87 (genes listed for only part of it)
1) Tetrahydrofolate <=> 5,10-Methylenetetrahydrofolate. Reaction R00945 (AL522_18530), as in step 1 of reaction sequence 82.
2) 5,10-Methylenetetrahydrofolate <=> 5,10-Methenyltetrahydrofolate. 5,10-Methylenetetrahydrofolate + NADP+ <=> 5,10-Methenyltetrahydrofolate + NADPH (R01220, EC 1.5.1.5). Catalysed by methylenetetrahydrofolate dehydrogenase (NADP+) / methenyltetrahydrofolate cyclohydrolase: AL522_09535.
3) 5,10-Methenyltetrahydrofolate <=> 10-Formyltetrahydrofolate. 5,10-Methenyltetrahydrofolate + H2O <=> 10-Formyltetrahydrofolate + H+ (R01655, EC 3.5.4.9). Catalysed by methylenetetrahydrofolate dehydrogenase (NADP+) / methenyltetrahydrofolate cyclohydrolase: AL522_09535.
4) 10-Formyltetrahydrofolate <=> Tetrahydrofolate. Reaction R00943. No gene is listed for this step.

## Reaction sequence 88 (genes listed for only part of it)
1) Pyruvate <=> (R)-2-Methylmalate. Reaction R07399. No gene is listed for this step.
2) (R)-2-Methylmalate <=> 2-Methylmaleate. (R)-2-Methylmalate <=> 2-Methylmaleate + H2O (R03896, EC 4.2.1.35). Catalysed by 3-isopropylmalate/(R)-2-methylmalate dehydratase large subunit: leuC; 3-isopropylmalate/(R)-2-methylmalate dehydratase small subunit: leuD.
3) 2-Methylmaleate <=> D-erythro-3-Methylmalate. 2-Methylmaleate + H2O <=> D-erythro-3-Methylmalate (R03898, EC 4.2.1.35). Catalysed by 3-isopropylmalate/(R)-2-methylmalate dehydratase large subunit: leuC; 3-isopropylmalate/(R)-2-methylmalate dehydratase small subunit: leuD.
4) D-erythro-3-Methylmalate <=> 2-Oxobutanoate. 2-Oxobutanoate + CO2 + NADH + H+ <=> D-erythro-3-Methylmalate + NAD+ (R00994, EC 1.1.1.85). Catalysed by 3-isopropylmalate dehydrogenase: leuB.

## Reaction sequence 89 (genes listed for only part of it)
1) L-Methionine <=> S-Adenosyl-L-methionine. Reaction R00177 (metK), as in step 1 of reaction sequence 8.
2) S-Adenosyl-L-methionine <=> S-Adenosyl-L-homocysteine. Reaction R10404. No gene is listed for this step.
3) S-Adenosyl-L-homocysteine <=> S-Ribosyl-L-homocysteine. S-Adenosyl-L-homocysteine + H2O <=> S-Ribosyl-L-homocysteine + Adenine (R00194, EC 3.2.2.9). Catalysed by adenosylhomocysteine nucleosidase: AL522_07920.
4) S-Ribosyl-L-homocysteine <=> L-Homocysteine. S-Ribosyl-L-homocysteine <=> (S)-4,5-Dihydroxypentane-2,3-dione + L-Homocysteine (R01291, EC 4.4.1.21). Catalysed by S-ribosylhomocysteine lyase: AL522_19175.
5) L-Homocysteine <=> L-Cystathionine. Reaction R10305. No gene is listed for this step.
6) L-Cystathionine <=> L-Cysteine. Reaction R01001. No gene is listed for this step.

## Reaction sequence 90 (genes listed for only part of it)
1) Sedoheptulose 7-phosphate <=> D-glycero-alpha-D-manno-Heptose 7-phosphate (R09769, EC 5.3.1.28). Catalysed by D-sedoheptulose 7-phosphate isomerase: gmhA.
2) D-glycero-alpha-D-manno-Heptose 7-phosphate <=> D-glycero-alpha-D-manno-Heptose 1,7-bisphosphate. Reaction R09770. No gene is listed for this step.
3) D-glycero-alpha-D-manno-Heptose 1,7-bisphosphate <=> D-glycero-alpha-D-manno-Heptose 1-phosphate. D-glycero-alpha-D-manno-Heptose 1,7-bisphosphate + H2O <=> D-glycero-alpha-D-manno-Heptose 1-phosphate + Orthophosphate (R09771, EC 3.1.3.83). Catalysed by D-glycero-D-manno-heptose 1,7-bisphosphate phosphatase: AL522_08110.
4) D-glycero-alpha-D-manno-Heptose 1-phosphate <=> GDP-D-glycero-alpha-D-manno-heptose. Reaction R09772. No gene is listed for this step.

## Reaction sequence 91 (genes listed for only part of it)
1) Lycopene <=> delta-Carotene. Reaction R06963. No gene is listed for this step.
2) delta-Carotene <=> alpha-Carotene (R06962, EC 5.5.1.19). Catalysed by lycopene beta-cyclase: crtY.
3) alpha-Carotene <=> Zeinoxanthin. alpha-Carotene + 2 Reduced ferredoxin + H+ + Oxygen <=> Zeinoxanthin + 2 Oxidized ferredoxin + H2O (R07530, EC 1.14.15.24). Catalysed by beta-carotene 3-hydroxylase: AL522_02535.
4) Zeinoxanthin <=> Lutein. Reaction R07531. No gene is listed for this step.

## Further reactions
  3-Hydroxypropionyl-CoA <=> Propenoyl-CoA. 3-Hydroxypropionyl-CoA <=> Propenoyl-CoA + H2O (R03045, EC 4.2.1.17). Catalysed by 3-hydroxyacyl-CoA dehydrogenase / enoyl-CoA hydratase / 3-hydroxybutyryl-CoA epimerase: AL522_17765; 3-hydroxyacyl-CoA dehydrogenase / enoyl-CoA hydratase / 3-hydroxybutyryl-CoA epimerase / enoyl-CoA isomerase: AL522_05340.
  Propenoyl-CoA <=> Propanoyl-CoA. Propanoyl-CoA + NADP+ <=> Propenoyl-CoA + NADPH + H+ (R00919, EC 1.3.1.-). Catalysed by acrylyl-CoA reductase (NADPH): AL522_20030.
  Acetaldehyde <=> Acetyl-CoA. Acetaldehyde + CoA + NAD+ <=> Acetyl-CoA + NADH + H+ (R00228, EC 1.2.1.10). Catalysed by acetaldehyde dehydrogenase / alcohol dehydrogenase: AL522_14875.
  3-Oxo-OPC8-CoA <=> OPC6-CoA. OPC6-CoA + Acetyl-CoA <=> CoA + 3-Oxo-OPC8-CoA (R07891, EC 2.3.1.16). Catalysed by acetyl-CoA acyltransferase: AL522_05335, AL522_17770.
  3-Oxo-OPC6-CoA <=> OPC4-CoA. OPC4-CoA + Acetyl-CoA <=> CoA + 3-Oxo-OPC6-CoA (R07895, EC 2.3.1.16). Catalysed by acetyl-CoA acyltransferase: AL522_05335, AL522_17770.
  3-Oxo-OPC4-CoA <=> (+)-7-Isojasmonic acid CoA. (+)-7-Isojasmonic acid CoA + Acetyl-CoA <=> CoA + 3-Oxo-OPC4-CoA (R07899, EC 2.3.1.16). Catalysed by acetyl-CoA acyltransferase: AL522_05335, AL522_17770.
  2-Oxoglutarate <=> L-Glutamate. L-Glutamate + NADP+ + H2O <=> 2-Oxoglutarate + Ammonia + NADPH + H+ (R00248, EC 1.4.1.13, 1.4.1.3). Catalysed by glutamate dehydrogenase (NAD(P)+): AL522_01970; glutamate synthase (NADPH) large chain: AL522_06265.
  D-Erythrose 4-phosphate + Glycerone phosphate <=> Sedoheptulose 1,7-bisphosphate. Sedoheptulose 1,7-bisphosphate <=> Glycerone phosphate + D-Erythrose 4-phosphate (R01829, EC 4.1.2.13). Catalysed by fructose-bisphosphate aldolase, class II: AL522_13730, AL522_19875.
  trans-Anhydromevalonate 5-phosphate <=> Isopentenyl phosphate. trans-Anhydromevalonate 5-phosphate <=> Isopentenyl phosphate + CO2 (R12895, EC 4.1.1.126). Catalysed by flavin prenyltransferase: AL522_17640, AL522_22420.
  5-Aminopentanoate <=> 5-Oxopentanoate. 5-Aminopentanoate + 2-Oxoglutarate <=> 5-Oxopentanoate + L-Glutamate (R02274, EC 2.6.1.48). Catalysed by 4-aminobutyrate aminotransferase / (S)-3-amino-2-methylpropionate transaminase / 5-aminovalerate transaminase: gabT.
  5-Oxopentanoate <=> Glutarate. 5-Oxopentanoate + NAD+ + H2O <=> Glutarate + NADH + H+ (R02401, EC 1.2.1.20). Catalysed by succinate-semialdehyde dehydrogenase / glutarate-semialdehyde dehydrogenase: AL522_11255, AL522_16375, AL522_18850, AL522_21230.
  Chorismate <=> Isochorismate (R01717, EC 5.4.4.2). Catalysed by isochorismate synthase: AL522_06415.
  1,4-Dihydroxy-2-naphthoyl-CoA <=> 1,4-Dihydroxy-2-naphthoate. 1,4-Dihydroxy-2-naphthoyl-CoA + H2O <=> 1,4-Dihydroxy-2-naphthoate + CoA (R07262, EC 3.1.2.28). Catalysed by 1,4-dihydroxy-2-naphthoyl-CoA hydrolase: AL522_06395.
  L-Lysine <=> D-Lysine (R00460, EC 5.1.1.10). Catalysed by amino-acid racemase: AL522_01125.
  2-Oxoadipate <=> (R)-2-Hydroxyglutarate. 2-Oxoadipate + Oxygen <=> (R)-2-Hydroxyglutarate + CO2 (R13011, EC 1.13.11.93). Catalysed by 2-oxoadipate dioxygenase/decarboxylase: AL522_14320.
  (R)-2-Hydroxyglutarate <=> 2-Oxoglutarate (R13036, EC 1.1.-.-). Catalysed by (R)-2-hydroxyglutarate dehydrogenase: AL522_13025.
  2-Phosphoglycolate <=> Glycolate. 2-Phosphoglycolate + H2O <=> Glycolate + Orthophosphate (R01334, EC 3.1.3.18). Catalysed by phosphoglycolate phosphatase: AL522_21815.
  Hydroxypyruvate <=> D-Glycerate. D-Glycerate + NADP+ <=> Hydroxypyruvate + NADPH + H+ (R01392, EC 1.1.1.79, 1.1.1.81). Catalysed by glyoxylate/hydroxypyruvate/2-ketogluconate reductase: AL522_04610; glyoxylate/hydroxypyruvate reductase: AL522_12285, AL522_16325.
  Uridine <=> alpha-D-Ribose 1-phosphate. Uridine + Orthophosphate <=> Uracil + alpha-D-Ribose 1-phosphate (R01876, EC 2.4.2.2, 2.4.2.3). Catalysed by uridine phosphorylase: AL522_05265; purine/pyrimidine-nucleoside phosphorylase: AL522_08585.
  Demethylmenaquinol <=> Menaquinol. Demethylmenaquinol + S-Adenosyl-L-methionine <=> Menaquinol + S-Adenosyl-L-homocysteine (R09736, EC 2.1.1.163). Catalysed by demethylmenaquinone methyltransferase / 2-methoxy-6-polyprenyl-1,4-benzoquinol methylase: AL522_05280.
  D-Xylulose <=> D-Xylulose 5-phosphate. ATP + D-Xylulose <=> ADP + D-Xylulose 5-phosphate (R01639, EC 2.7.1.17). Catalysed by xylulokinase: xylB (AL522_04510).
  Cob(II)yrinate a,c diamide <=> Adenosyl cobyrinate a,c diamide. 2 ATP + 2 Cob(II)yrinate a,c diamide + [Reduced NADPH---hemoprotein reductase] <=> 2 Triphosphate + 2 Adenosyl cobyrinate a,c diamide + [Oxidized NADPH---hemoprotein reductase] (R12184, EC 2.5.1.17). Catalysed by cob(I)alamin adenosyltransferase: cobO (AL522_14720).
  5-Carboxy-2-pentenoyl-CoA <=> (3S)-3-Hydroxyadipyl-CoA. 5-Carboxy-2-pentenoyl-CoA + H2O <=> (3S)-3-Hydroxyadipyl-CoA (R06942, EC 4.2.1.17). Catalysed by 3-hydroxyacyl-CoA dehydrogenase / enoyl-CoA hydratase / 3-hydroxybutyryl-CoA epimerase: AL522_17765; 3-hydroxyacyl-CoA dehydrogenase / enoyl-CoA hydratase / 3-hydroxybutyryl-CoA epimerase / enoyl-CoA isomerase: AL522_05340.
  (3S)-3-Hydroxyadipyl-CoA <=> 3-Oxoadipyl-CoA. (3S)-3-Hydroxyadipyl-CoA + NAD+ <=> 3-Oxoadipyl-CoA + NADH + H+ (R06941, EC 1.1.1.35). Catalysed by 3-hydroxyacyl-CoA dehydrogenase / enoyl-CoA hydratase / 3-hydroxybutyryl-CoA epimerase: AL522_17765; 3-hydroxyacyl-CoA dehydrogenase / enoyl-CoA hydratase / 3-hydroxybutyryl-CoA epimerase / enoyl-CoA isomerase: AL522_05340.
  3-Oxoadipyl-CoA <=> Succinyl-CoA. Succinyl-CoA + Acetyl-CoA <=> CoA + 3-Oxoadipyl-CoA (R00829, EC 2.3.1.16). Catalysed by acetyl-CoA acyltransferase: AL522_05335, AL522_17770.
  Coproporphyrin III <=> Fe-coproporphyrin III. Fe-coproporphyrin III + 2 H+ <=> Coproporphyrin III + Fe2+ (R11329, EC 4.99.1.9). Catalysed by protoporphyrin/coproporphyrin ferrochelatase: AL522_09415.
  L-Leucine <=> 4-Methyl-2-oxopentanoate. L-Leucine + 2-Oxoglutarate <=> 4-Methyl-2-oxopentanoate + L-Glutamate (R01090, EC 2.6.1.42). Catalysed by branched-chain amino acid aminotransferase: AL522_03700.
  Oxaloacetate <=> L-Aspartate. L-Aspartate + 2-Oxoglutarate <=> Oxaloacetate + L-Glutamate (R00355, EC 2.6.1.1). Catalysed by aspartate aminotransferase: AL522_00705, AL522_19485; aspartate aminotransferase: AL522_11055.
  Pyruvate <=> L-Alanine. L-Alanine + 2-Oxoglutarate <=> Pyruvate + L-Glutamate (R00258, EC 2.6.1.2). Catalysed by alanine-synthesizing transaminase: AL522_17570.
  N-Acetyl-L-citrulline <=> L-Citrulline. N-Acetyl-L-citrulline + H2O <=> Acetate + L-Citrulline (R09107, EC 3.5.1.16). Catalysed by acetylornithine deacetylase: AL522_03825.
  Anthraniloyl-CoA <=> 2-Methylquinolin-4-ol. Anthraniloyl-CoA + 2 Malonyl-CoA <=> 2-Methylquinolin-4-ol + 3 CO2 + 3 CoA (R12049, EC 2.3.1.-). Catalysed by acyl carrier protein: AL522_11520, AL522_11525, AL522_11820.
  Indoleglycerol phosphate <=> Indole. Indoleglycerol phosphate <=> Indole + D-Glyceraldehyde 3-phosphate (R02340, EC 4.2.1.20). Catalysed by tryptophan synthase alpha chain: AL522_14770; tryptophan synthase beta chain: trpB.
  Acetate <=> Acetyl-CoA. ATP + Acetate + CoA <=> AMP + Diphosphate + Acetyl-CoA (R00235, EC 6.2.1.1). Catalysed by acetyl-CoA synthetase: acs (AL522_05870).
  L-Gulonate <=> L-Gulono-1,4-lactone. L-Gulono-1,4-lactone + H2O <=> L-Gulonate (R02933, EC 3.1.1.17). Catalysed by gluconolactonase: AL522_12120.

Name of this pathway: Metabolic pathways - Pantoea vagans FDAARGOS_160
KEGG pathway pagg01100
